Cardiolipin Biosynthesis CL(14:1(11Z)/15:1(11Z)/15:1(9Z)/22:0) (PW009823)

Organism: Saccharomyces cerevisiae S288C
Source: YMDB

Proteins:
Probable 1-acyl-sn-glycerol-3-phosphate acyltransferase (SLC1, YDL052C, P33333); Glycerol-3-phosphate O-acyltransferase 1 (GPT1, YBL011W, P32784); Glycerol-3-phosphate O-acyltransferase 2 (GPT2, YKR067W, P36148); Lysophospholipid acyltransferase (ALE1, YOR175C, Q08548); CDP-diacylglycerol--glycerol-3-phosphate 3-phosphatidyltransferase (PGS1, YCL004W, P25578); Phosphatidate cytidylyltransferase (CDS1, YBR029C, P38221); Cardiolipin synthase (CRD1, YDL142C, Q07560); Lipase 5 (TGL5, YOR081C, Q12043); Lipase 4 (TGL4, YKR089C, P36165); Phosphatidylglycerophosphatase GEP4, mitochondrial (GEP4, YHR100C, P38812); Taz1p (N1NWI7); Cld1p (N1P9W4); Mitochondrial distribution and morphology protein 35 (MDM35, YKL053C-A, O60200); Mitochondrial distribution and morphology protein 10 (MDM10, YAL010C, P18409); Maintenance of mitochondrial morphology protein 1 (MMM1, YLL006W, P41800); Mitochondrial distribution and morphology protein 34 (MDM34, YGL219C, P53083); Phosphatidate cytidylyltransferase, mitochondrial (TAM41, YGR046W, P53230); Protein UPS1, mitochondrial (UPS1, YLR193C, Q05776); Lysophosphatidic acid:oleoyl-CoA acyltransferase 1 (LOA1, YPR139C, Q06508); Mitochondrial distribution and morphology protein 12 (MDM12, YOL009C, Q92328)

Metabolites:
Coenzyme A; Glycerol 3-phosphate; Pyrophosphate; LPA(16:0/0:0); Cytidine triphosphate; Palmityl-CoA; Dihydroxyacetone phosphate; Cytidine monophosphate; NADPH; NADP; hexadec-2-enoyl-CoA; palmitoyl-CoA; hydron; water; phosphate; PA(16:0/16:1(9Z)); CL(14:1(11Z)/15:1(11Z)/15:1(9Z)/22:0); 1-MLCL(0:0/16:0/16:0/16:0); 2-MLCL(16:0/16:0/16:0/0:0); CDP-DG(14:1(11Z)/15:1(11Z)); CDP-DG(15:1(9Z)/22:0); PA(14:1(11Z)/15:1(11Z)); PGP(16:0/16:0); PG(16:0/16:0); Glycerone phosphate

Reactions of these enzymes among the pathway's metabolites:
1. PA(14:1(11Z)/15:1(11Z)) + Hydrogen Ion + Cytidine triphosphate => Pyrophosphate + CDP-DG(14:1(11Z)/15:1(11Z)); enzyme: Phosphatidate cytidylyltransferase (CDS1), Phosphatidate cytidylyltransferase, mitochondrial (TAM41)
2. CDP-DG(14:1(11Z)/15:1(11Z)) + Glycerol 3-phosphate => PGP(16:0/16:0) + Hydrogen Ion + Cytidine monophosphate; enzyme: CDP-diacylglycerol--glycerol-3-phosphate 3-phosphatidyltransferase (PGS1)
3. PGP(16:0/16:0) + water => phosphate + PG(16:0/16:0); enzyme: Phosphatidylglycerophosphatase GEP4, mitochondrial (GEP4)
4. PG(16:0/16:0) + CDP-DG(15:1(9Z)/22:0) => Cytidine monophosphate + Hydrogen Ion + CL(14:1(11Z)/15:1(11Z)/15:1(9Z)/22:0); enzyme: Cardiolipin synthase (CRD1)
5. CL(14:1(11Z)/15:1(11Z)/15:1(9Z)/22:0) => 1-MLCL(0:0/16:0/16:0/16:0); enzyme: Cld1p (N1P9W4)
6. 2-MLCL(16:0/16:0/16:0/0:0) => CL(14:1(11Z)/15:1(11Z)/15:1(9Z)/22:0); enzyme: Taz1p (N1NWI7)